# Biosynthesis of amino acids - Hyphomicrobium denitrificans 1NES1
KEGG pathway hdt01230
Organism: Hyphomicrobium denitrificans 1NES1 (Prokaryotes > Bacteria > Alphaproteobacteria > Hyphomicrobium)
Genes are placed on KEGG's reference pathway by orthology. The organism may not use every step.
Only part of this genome's gene assignments is listed here.
Class: Pathway map

This map presents a modular architecture of the biosynthesis pathways of twenty amino acids, which may be viewed as consisting of the core part and its extensions. The core part is the KEGG module for conversion of three-carbon compounds from glyceraldehyde-3P to pyruvate, together with the pathways around serine and glycine. This KEGG module is the most conserved one in the KEGG MODULE database and is found in almost all the completely sequenced genomes. The extensions are the pathways containing the reaction modules RM001, RM033, RM032, and RM002 for biosynthesis of branched-chain amino acids (left) and basic amino acids (bottom), and the pathways for biosynthesis of histidine and aromatic amino acids (top right). It is interesting to note that the so-called essential amino acids that cannot be synthesized in human and other organisms generally appear in these extensions. Furthermore, the bottom extension of basic amino acids appears to be most divergent containing multiple pathways for lysine biosynthesis and multiple gene sets for arginine biosynthesis.

Valine/isoleucine biosynthesis, pyruvate => valine / 2-oxobutanoate => isoleucine (module M00019, complete in this genome):
1) Pyruvate => (S)-2-Acetolactate. (S)-2-Acetolactate + CO2 <=> 2 Pyruvate (R00226, EC 2.2.1.6). Catalysed by acetolactate synthase I/II/III large subunit: HYPDE_33398; acetolactate synthase I/III small subunit: HYPDE_33383.
2) (S)-2-Acetolactate <=> 3-Hydroxy-3-methyl-2-oxobutanoic acid (R05071, EC 1.1.1.86). Catalysed by ketol-acid reductoisomerase: HYPDE_33373.
3) 3-Hydroxy-3-methyl-2-oxobutanoic acid => (R)-2,3-Dihydroxy-3-methylbutanoate. (R)-2,3-Dihydroxy-3-methylbutanoate + NADP+ <=> 3-Hydroxy-3-methyl-2-oxobutanoic acid + NADPH + H+ (R04440, EC 1.1.1.86). Catalysed by ketol-acid reductoisomerase: HYPDE_33373.
- Alternative to steps 2-3: (S)-2-Acetolactate => (R)-2,3-Dihydroxy-3-methylbutanoate. (R)-2,3-Dihydroxy-3-methylbutanoate + NADP+ <=> (S)-2-Acetolactate + NADPH + H+ (R04439, EC 1.1.1.86). Catalysed by ketol-acid reductoisomerase: HYPDE_33373.
4) (R)-2,3-Dihydroxy-3-methylbutanoate => 3-Methyl-2-oxobutanoic acid. (R)-2,3-Dihydroxy-3-methylbutanoate <=> 3-Methyl-2-oxobutanoic acid + H2O (R04441, EC 4.2.1.9). Catalysed by dihydroxy-acid dehydratase: HYPDE_25908, HYPDE_29293.
5) 3-Methyl-2-oxobutanoic acid <=> L-Valine. L-Valine + 2-Oxoglutarate <=> 3-Methyl-2-oxobutanoic acid + L-Glutamate (R01214, EC 2.6.1.42). Catalysed by branched-chain amino acid aminotransferase: HYPDE_36083.
6) New starting compound: 2-Oxobutanoate => (S)-2-Aceto-2-hydroxybutanoate. Pyruvate + 2-Oxobutanoate <=> (S)-2-Aceto-2-hydroxybutanoate + CO2 (R08648, EC 2.2.1.6). Catalysed by acetolactate synthase I/II/III large subunit: HYPDE_33398; acetolactate synthase I/III small subunit: HYPDE_33383.
7) (S)-2-Aceto-2-hydroxybutanoate <=> (R)-3-Hydroxy-3-methyl-2-oxopentanoate (R05069, EC 1.1.1.86). Catalysed by ketol-acid reductoisomerase: HYPDE_33373.
8) (R)-3-Hydroxy-3-methyl-2-oxopentanoate => (R)-2,3-Dihydroxy-3-methylpentanoate. (R)-2,3-Dihydroxy-3-methylpentanoate + NADP+ <=> (R)-3-Hydroxy-3-methyl-2-oxopentanoate + NADPH + H+ (R05068, EC 1.1.1.86). Catalysed by ketol-acid reductoisomerase: HYPDE_33373.
9) (R)-2,3-Dihydroxy-3-methylpentanoate => (S)-3-Methyl-2-oxopentanoic acid. (R)-2,3-Dihydroxy-3-methylpentanoate <=> (S)-3-Methyl-2-oxopentanoic acid + H2O (R05070, EC 4.2.1.9). Catalysed by dihydroxy-acid dehydratase: HYPDE_25908, HYPDE_29293.
10) (S)-3-Methyl-2-oxopentanoic acid <=> L-Isoleucine. L-Isoleucine + 2-Oxoglutarate <=> (S)-3-Methyl-2-oxopentanoic acid + L-Glutamate (R02199, EC 2.6.1.42). Catalysed by branched-chain amino acid aminotransferase: HYPDE_36083.

Lysine biosynthesis, succinyl-DAP pathway, aspartate => lysine (module M00016, complete in this genome):
1) L-Aspartate => 4-Phospho-L-aspartate. ATP + L-Aspartate <=> ADP + 4-Phospho-L-aspartate (R00480, EC 2.7.2.4). Catalysed by aspartate kinase: HYPDE_41713.
2) 4-Phospho-L-aspartate => L-Aspartate 4-semialdehyde. L-Aspartate 4-semialdehyde + Orthophosphate + NADP+ <=> 4-Phospho-L-aspartate + NADPH + H+ (R02291, EC 1.2.1.11). Catalysed by aspartate-semialdehyde dehydrogenase: HYPDE_39968.
3) L-Aspartate 4-semialdehyde => (2S,4S)-4-Hydroxy-2,3,4,5-tetrahydrodipicolinate. L-Aspartate 4-semialdehyde + Pyruvate <=> (2S,4S)-4-Hydroxy-2,3,4,5-tetrahydrodipicolinate + H2O (R10147, EC 4.3.3.7). Catalysed by 4-hydroxy-tetrahydrodipicolinate synthase: HYPDE_34198.
4) (2S,4S)-4-Hydroxy-2,3,4,5-tetrahydrodipicolinate => 2,3,4,5-Tetrahydrodipicolinate. 2,3,4,5-Tetrahydrodipicolinate + NAD+ + H2O <=> (2S,4S)-4-Hydroxy-2,3,4,5-tetrahydrodipicolinate + NADH + H+ (R04198, EC 1.17.1.8). Catalysed by 4-hydroxy-tetrahydrodipicolinate reductase: HYPDE_39993. Alternatively: 2,3,4,5-Tetrahydrodipicolinate + NADP+ + H2O <=> (2S,4S)-4-Hydroxy-2,3,4,5-tetrahydrodipicolinate + NADPH + H+ (R04199, EC 1.17.1.8). Catalysed by 4-hydroxy-tetrahydrodipicolinate reductase: HYPDE_39993.
5) 2,3,4,5-Tetrahydrodipicolinate => N-Succinyl-2-L-amino-6-oxoheptanedioate. Succinyl-CoA + 2,3,4,5-Tetrahydrodipicolinate + H2O <=> CoA + N-Succinyl-2-L-amino-6-oxoheptanedioate (R04365, EC 2.3.1.117). Catalysed by 2,3,4,5-tetrahydropyridine-2,6-dicarboxylate N-succinyltransferase: HYPDE_22693.
6) N-Succinyl-2-L-amino-6-oxoheptanedioate => N-Succinyl-LL-2,6-diaminoheptanedioate. N-Succinyl-LL-2,6-diaminoheptanedioate + 2-Oxoglutarate <=> N-Succinyl-2-L-amino-6-oxoheptanedioate + L-Glutamate (R04475, EC 2.6.1.17). Catalysed by acetylornithine/N-succinyldiaminopimelate aminotransferase: HYPDE_22628.
7) N-Succinyl-LL-2,6-diaminoheptanedioate => LL-2,6-Diaminoheptanedioate. N-Succinyl-LL-2,6-diaminoheptanedioate + H2O <=> Succinate + LL-2,6-Diaminoheptanedioate (R02734, EC 3.5.1.18). Catalysed by succinyl-diaminopimelate desuccinylase: HYPDE_22683.
8) LL-2,6-Diaminoheptanedioate <=> meso-2,6-Diaminoheptanedioate (R02735, EC 5.1.1.7). Catalysed by diaminopimelate epimerase: dapF (HYPDE_39938).
9) meso-2,6-Diaminoheptanedioate => L-Lysine. meso-2,6-Diaminoheptanedioate <=> L-Lysine + CO2 (R00451, EC 4.1.1.20). Catalysed by diaminopimelate decarboxylase: HYPDE_22723.

Histidine biosynthesis, PRPP => histidine (module M00026, complete in this genome):
1) 5-Phospho-alpha-D-ribose 1-diphosphate => 1-(5-Phospho-D-ribosyl)-ATP. 1-(5-Phospho-D-ribosyl)-ATP + Diphosphate <=> ATP + 5-Phospho-alpha-D-ribose 1-diphosphate (R01071, EC 2.4.2.17). Catalysed by ATP phosphoribosyltransferase: hisG (HYPDE_36453); ATP phosphoribosyltransferase regulatory subunit: hisZ (HYPDE_36458).
2) 1-(5-Phospho-D-ribosyl)-ATP => Phosphoribosyl-AMP. 1-(5-Phospho-D-ribosyl)-ATP + H2O <=> Phosphoribosyl-AMP + Diphosphate (R04035, EC 3.6.1.31). Catalysed by phosphoribosyl-ATP pyrophosphohydrolase: hisE (HYPDE_39783).
3) Phosphoribosyl-AMP => 5-(5-Phospho-D-ribosylaminoformimino)-1-(5-phosphoribosyl)-imidazole-4-carboxamide. Phosphoribosyl-AMP + H2O <=> 5-(5-Phospho-D-ribosylaminoformimino)-1-(5-phosphoribosyl)-imidazole-4-carboxamide (R04037, EC 3.5.4.19). Catalysed by phosphoribosyl-AMP cyclohydrolase: hisI (HYPDE_30753).
4) 5-(5-Phospho-D-ribosylaminoformimino)-1-(5-phosphoribosyl)-imidazole-4-carboxamide <=> N-(5'-Phospho-D-1'-ribulosylformimino)-5-amino-1-(5''-phospho-D-ribosyl)-4-imidazolecarboxamide (R04640, EC 5.3.1.16). Catalysed by phosphoribosylformimino-5-aminoimidazole carboxamide ribotide isomerase: HYPDE_40138; phosphoribosyl isomerase A: HYPDE_31278.
5) N-(5'-Phospho-D-1'-ribulosylformimino)-5-amino-1-(5''-phospho-D-ribosyl)-4-imidazolecarboxamide => D-erythro-1-(Imidazol-4-yl)glycerol 3-phosphate. N-(5'-Phospho-D-1'-ribulosylformimino)-5-amino-1-(5''-phospho-D-ribosyl)-4-imidazolecarboxamide + L-Glutamine <=> D-erythro-1-(Imidazol-4-yl)glycerol 3-phosphate + 1-(5'-Phosphoribosyl)-5-amino-4-imidazolecarboxamide + L-Glutamate (R04558, EC 4.3.2.10). Catalysed by imidazole glycerol-phosphate synthase subunit HisF: HYPDE_40158; imidazole glycerol-phosphate synthase subunit HisH: hisH (HYPDE_40118).
6) D-erythro-1-(Imidazol-4-yl)glycerol 3-phosphate => 3-(Imidazol-4-yl)-2-oxopropyl phosphate. D-erythro-1-(Imidazol-4-yl)glycerol 3-phosphate <=> 3-(Imidazol-4-yl)-2-oxopropyl phosphate + H2O (R03457, EC 4.2.1.19). Catalysed by imidazoleglycerol-phosphate dehydratase: HYPDE_40108.
7) 3-(Imidazol-4-yl)-2-oxopropyl phosphate => L-Histidinol phosphate. L-Histidinol phosphate + 2-Oxoglutarate <=> 3-(Imidazol-4-yl)-2-oxopropyl phosphate + L-Glutamate (R03243, EC 2.6.1.9). Catalysed by histidinol-phosphate aminotransferase: HYPDE_34053, HYPDE_37578.
8) L-Histidinol phosphate => L-Histidinol. L-Histidinol phosphate + H2O <=> L-Histidinol + Orthophosphate (R03013, EC 3.1.3.15). Catalysed by histidinol-phosphatase: HYPDE_36853.
9) L-Histidinol => L-Histidinal. L-Histidinol + NAD+ <=> L-Histidinal + NADH + H+ (R03012, EC 1.1.1.23). Catalysed by histidinol dehydrogenase: hisD (HYPDE_37223).
10) L-Histidinal => L-Histidine. L-Histidinal + H2O + NAD+ <=> L-Histidine + NADH + H+ (R01163, EC 1.1.1.23). Catalysed by histidinol dehydrogenase: hisD.

Shikimate pathway, phosphoenolpyruvate + erythrose-4P => chorismate (module M00022, complete in this genome):
1) Phosphoenolpyruvate + D-Erythrose 4-phosphate => 2-Dehydro-3-deoxy-D-arabino-heptonate 7-phosphate. Phosphoenolpyruvate + D-Erythrose 4-phosphate + H2O <=> 2-Dehydro-3-deoxy-D-arabino-heptonate 7-phosphate + Orthophosphate (R01826, EC 2.5.1.54). Catalysed by 3-deoxy-7-phosphoheptulonate synthase: HYPDE_31053.
2) 2-Dehydro-3-deoxy-D-arabino-heptonate 7-phosphate => 3-Dehydroquinate. 2-Dehydro-3-deoxy-D-arabino-heptonate 7-phosphate <=> 3-Dehydroquinate + Orthophosphate (R03083, EC 4.2.3.4). Catalysed by shikimate kinase / 3-dehydroquinate synthase: HYPDE_39028.
3) 3-Dehydroquinate => 3-Dehydroshikimate. 3-Dehydroquinate <=> 3-Dehydroshikimate + H2O (R03084, EC 4.2.1.10). Catalysed by 3-dehydroquinate dehydratase II: HYPDE_27678.
4) 3-Dehydroshikimate => Shikimate. Shikimate + NADP+ <=> 3-Dehydroshikimate + NADPH + H+ (R02413, EC 1.1.1.25). Catalysed by shikimate dehydrogenase: aroE (HYPDE_39698).
5) Shikimate => Shikimate 3-phosphate. ATP + Shikimate <=> ADP + Shikimate 3-phosphate (R02412, EC 2.7.1.71). Catalysed by shikimate kinase / 3-dehydroquinate synthase: HYPDE_39028.
6) Shikimate 3-phosphate => 5-O-(1-Carboxyvinyl)-3-phosphoshikimate. Phosphoenolpyruvate + Shikimate 3-phosphate <=> Orthophosphate + 5-O-(1-Carboxyvinyl)-3-phosphoshikimate (R03460, EC 2.5.1.19). Catalysed by 3-phosphoshikimate 1-carboxyvinyltransferase: HYPDE_34623.
7) 5-O-(1-Carboxyvinyl)-3-phosphoshikimate => Chorismate. 5-O-(1-Carboxyvinyl)-3-phosphoshikimate <=> Chorismate + Orthophosphate (R01714, EC 4.2.3.5). Catalysed by chorismate synthase: HYPDE_28653.

Tryptophan biosynthesis, chorismate => tryptophan (module M00023, complete in this genome):
1) Chorismate => Anthranilate. Chorismate + Ammonia <=> Anthranilate + Pyruvate + H2O (R00985, EC 4.1.3.27). Catalysed by anthranilate synthase component I: HYPDE_31418; anthranilate synthase component II: HYPDE_31428. Alternatively: Chorismate + L-Glutamine <=> Anthranilate + Pyruvate + L-Glutamate (R00986, EC 4.1.3.27). Catalysed by anthranilate synthase component I: HYPDE_31418; anthranilate synthase component II: HYPDE_31428.
2) Anthranilate => N-(5-Phospho-D-ribosyl)anthranilate. N-(5-Phospho-D-ribosyl)anthranilate + Diphosphate <=> Anthranilate + 5-Phospho-alpha-D-ribose 1-diphosphate (R01073, EC 2.4.2.18). Catalysed by anthranilate phosphoribosyltransferase: trpD (HYPDE_31433).
3) N-(5-Phospho-D-ribosyl)anthranilate <=> 1-(2-Carboxyphenylamino)-1-deoxy-D-ribulose 5-phosphate (R03509, EC 5.3.1.24). Catalysed by phosphoribosylanthranilate isomerase: HYPDE_34578; phosphoribosyl isomerase A: HYPDE_31278.
4) 1-(2-Carboxyphenylamino)-1-deoxy-D-ribulose 5-phosphate => Indoleglycerol phosphate. 1-(2-Carboxyphenylamino)-1-deoxy-D-ribulose 5-phosphate <=> Indoleglycerol phosphate + CO2 + H2O (R03508, EC 4.1.1.48). Catalysed by indole-3-glycerol phosphate synthase: HYPDE_31438.
5) Indoleglycerol phosphate => L-Tryptophan. L-Serine + Indoleglycerol phosphate <=> L-Tryptophan + D-Glyceraldehyde 3-phosphate + H2O (R02722, EC 4.2.1.20). Catalysed by tryptophan synthase alpha chain: trpA (HYPDE_34563); tryptophan synthase beta chain: HYPDE_34573.

Ornithine biosynthesis, glutamate => ornithine (module M00028, complete in this genome):
1) L-Glutamate => N-Acetyl-L-glutamate. Acetyl-CoA + L-Glutamate <=> CoA + N-Acetyl-L-glutamate (R00259, EC 2.3.1.1). Catalysed by glutamate N-acetyltransferase / amino-acid N-acetyltransferase: argJ (HYPDE_39103).
2) N-Acetyl-L-glutamate => N-Acetyl-L-glutamate 5-phosphate. ATP + N-Acetyl-L-glutamate <=> ADP + N-Acetyl-L-glutamate 5-phosphate (R02649, EC 2.7.2.8). Catalysed by acetylglutamate kinase: HYPDE_40973.
3) N-Acetyl-L-glutamate 5-phosphate => N-Acetyl-L-glutamate 5-semialdehyde. N-Acetyl-L-glutamate 5-semialdehyde + Orthophosphate + NADP+ <=> N-Acetyl-L-glutamate 5-phosphate + NADPH + H+ (R03443, EC 1.2.1.38). Catalysed by N-acetyl-gamma-glutamyl-phosphate reductase: HYPDE_31758.
4) N-Acetyl-L-glutamate 5-semialdehyde => N-Acetylornithine. N-Acetylornithine + 2-Oxoglutarate <=> N-Acetyl-L-glutamate 5-semialdehyde + L-Glutamate (R02283, EC 2.6.1.11). Catalysed by acetylornithine/N-succinyldiaminopimelate aminotransferase: HYPDE_22628.
5) N-Acetylornithine => L-Ornithine. N-Acetylornithine + H2O <=> Acetate + L-Ornithine (R00669, EC 3.5.1.16). Catalysed by acetylornithine deacetylase: HYPDE_22648. Alternatively: N-Acetylornithine + L-Glutamate <=> L-Ornithine + N-Acetyl-L-glutamate (R02282, EC 2.3.1.35). Catalysed by glutamate N-acetyltransferase / amino-acid N-acetyltransferase: argJ.

Glycolysis, core module involving three-carbon compounds (module M00002, complete in this genome):
1) Glycerone phosphate <=> D-Glyceraldehyde 3-phosphate. D-Glyceraldehyde 3-phosphate <=> Glycerone phosphate (R01015, EC 5.3.1.1). Catalysed by triosephosphate isomerase (TIM): HYPDE_31408.
2) D-Glyceraldehyde 3-phosphate <=> 3-Phospho-D-glyceroyl phosphate. D-Glyceraldehyde 3-phosphate + Orthophosphate + NAD+ <=> 3-Phospho-D-glyceroyl phosphate + NADH + H+ (R01061, EC 1.2.1.12). Catalysed by glyceraldehyde 3-phosphate dehydrogenase (phosphorylating): HYPDE_35823.
3) 3-Phospho-D-glyceroyl phosphate <=> 3-Phospho-D-glycerate. ATP + 3-Phospho-D-glycerate <=> ADP + 3-Phospho-D-glyceroyl phosphate (R01512, EC 2.7.2.3). Catalysed by phosphoglycerate kinase: pgk (HYPDE_29998).
4) 3-Phospho-D-glycerate <=> 2-Phospho-D-glycerate. 2-Phospho-D-glycerate <=> 3-Phospho-D-glycerate (R01518, EC 5.4.2.11). Catalysed by 2,3-bisphosphoglycerate-dependent phosphoglycerate mutase: HYPDE_39988.
5) 2-Phospho-D-glycerate <=> Phosphoenolpyruvate. 2-Phospho-D-glycerate <=> Phosphoenolpyruvate + H2O (R00658, EC 4.2.1.11). Catalysed by enolase 1/2/3: HYPDE_30658.
6) Phosphoenolpyruvate => Pyruvate. ATP + Pyruvate <=> ADP + Phosphoenolpyruvate (R00200, EC 2.7.1.40). Catalysed by pyruvate kinase: HYPDE_36823.

Threonine biosynthesis, aspartate => homoserine => threonine (module M00018, complete in this genome):
1) L-Aspartate => 4-Phospho-L-aspartate. Reaction R00480 (HYPDE_41713), as in step 1 of module M00016.
2) 4-Phospho-L-aspartate => L-Aspartate 4-semialdehyde. Reaction R02291 (HYPDE_39968), as in step 2 of module M00016.
3) L-Aspartate 4-semialdehyde => L-Homoserine. L-Homoserine + NAD+ <=> L-Aspartate 4-semialdehyde + NADH + H+ (R01773, EC 1.1.1.3). Catalysed by homoserine dehydrogenase: HYPDE_29868. Alternatively: L-Homoserine + NADP+ <=> L-Aspartate 4-semialdehyde + NADPH + H+ (R01775, EC 1.1.1.3). Catalysed by homoserine dehydrogenase: HYPDE_29868.
4) L-Homoserine => O-Phospho-L-homoserine. ATP + L-Homoserine <=> ADP + O-Phospho-L-homoserine (R01771, EC 2.7.1.39). Catalysed by homoserine kinase type II: HYPDE_38008.
5) O-Phospho-L-homoserine => L-Threonine. O-Phospho-L-homoserine + H2O <=> L-Threonine + Orthophosphate (R01466, EC 4.2.3.1). Catalysed by threonine synthase: HYPDE_38048.

Pentose phosphate pathway, non-oxidative phase, fructose-6P => ribose-5P (module M00007, complete in this genome):
1) D-Fructose 6-phosphate + D-Glyceraldehyde 3-phosphate <=> D-Erythrose 4-phosphate + D-Xylulose 5-phosphate (R01067, EC 2.2.1.1). Catalysed by transketolase: HYPDE_26213, HYPDE_29993.
2) D-Erythrose 4-phosphate + D-Fructose 6-phosphate <=> Sedoheptulose 7-phosphate + D-Glyceraldehyde 3-phosphate. Sedoheptulose 7-phosphate + D-Glyceraldehyde 3-phosphate <=> D-Erythrose 4-phosphate + D-Fructose 6-phosphate (R08575, EC 2.2.1.2). Catalysed by transaldolase: HYPDE_39443; transaldolase / glucose-6-phosphate isomerase: HYPDE_26208.
3) Sedoheptulose 7-phosphate + D-Glyceraldehyde 3-phosphate <=> D-Ribose 5-phosphate + D-Xylulose 5-phosphate (R01641, EC 2.2.1.1). Catalysed by transketolase: HYPDE_26213, HYPDE_29993.
4) D-Xylulose 5-phosphate <=> D-Ribulose 5-phosphate. D-Ribulose 5-phosphate <=> D-Xylulose 5-phosphate (R01529, EC 5.1.3.1). Catalysed by ribulose-phosphate 3-epimerase: HYPDE_38833.
5) D-Ribulose 5-phosphate <=> D-Ribose 5-phosphate. D-Ribose 5-phosphate <=> D-Ribulose 5-phosphate (R01056, EC 5.3.1.6). Catalysed by ribose 5-phosphate isomerase A: HYPDE_31073.

Serine biosynthesis, glycerate-3P => serine (module M00020, complete in this genome):
1) 3-Phospho-D-glycerate <=> 3-Phosphonooxypyruvate. 3-Phospho-D-glycerate + NAD+ <=> 3-Phosphonooxypyruvate + NADH + H+ (R01513, EC 1.1.1.95). Catalysed by D-3-phosphoglycerate dehydrogenase / 2-oxoglutarate reductase: HYPDE_26243, HYPDE_38288.
2) 3-Phosphonooxypyruvate <=> O-Phospho-L-serine. O-Phospho-L-serine + 2-Oxoglutarate <=> 3-Phosphonooxypyruvate + L-Glutamate (R04173, EC 2.6.1.52). Catalysed by phosphoserine aminotransferase: HYPDE_25318, HYPDE_26248, HYPDE_35638.
3) O-Phospho-L-serine => L-Serine. O-Phospho-L-serine + H2O <=> L-Serine + Orthophosphate (R00582, EC 3.1.3.3). Catalysed by phosphoserine phosphatase: HYPDE_38293.

Citrate cycle, first carbon oxidation, oxaloacetate => 2-oxoglutarate (module M00010, complete in this genome):
1) Oxaloacetate + Acetyl-CoA => Citrate. Citrate + CoA <=> Acetyl-CoA + H2O + Oxaloacetate (R00351, EC 2.3.3.1). Catalysed by citrate synthase: gltA (HYPDE_29048).
2) Citrate => Isocitrate. Citrate <=> cis-Aconitate + H2O (R01325, EC 4.2.1.3). Catalysed by aconitate hydratase: HYPDE_39603. Then: Isocitrate <=> cis-Aconitate + H2O (R01900, EC 4.2.1.3). Catalysed by aconitate hydratase: HYPDE_39603. Alternatively: Citrate <=> Isocitrate (R01324, EC 4.2.1.3). Catalysed by aconitate hydratase: HYPDE_39603.
3) Isocitrate => 2-Oxoglutarate. Isocitrate + NADP+ <=> Oxalosuccinate + NADPH + H+ (R01899, EC 1.1.1.42). Catalysed by isocitrate dehydrogenase: HYPDE_33618. Then: Oxalosuccinate <=> 2-Oxoglutarate + CO2 (R00268, EC 1.1.1.42). Catalysed by isocitrate dehydrogenase: HYPDE_33618. Alternatively: Isocitrate + NADP+ <=> 2-Oxoglutarate + CO2 + NADPH + H+ (R00267, EC 1.1.1.42). Catalysed by isocitrate dehydrogenase: HYPDE_33618.

Proline biosynthesis, glutamate => proline (module M00015, complete in this genome):
1) L-Glutamate => L-Glutamyl 5-phosphate. ATP + L-Glutamate <=> ADP + L-Glutamyl 5-phosphate (R00239, EC 2.7.2.11). Catalysed by glutamate 5-kinase: HYPDE_23588.
2) L-Glutamyl 5-phosphate => L-Glutamate 5-semialdehyde. L-Glutamate 5-semialdehyde + Orthophosphate + NADP+ <=> L-Glutamyl 5-phosphate + NADPH + H+ (R03313, EC 1.2.1.41). Catalysed by glutamate-5-semialdehyde dehydrogenase: proA (HYPDE_23593).
3) L-Glutamate 5-semialdehyde => (S)-1-Pyrroline-5-carboxylate. L-Glutamate 5-semialdehyde <=> (S)-1-Pyrroline-5-carboxylate + H2O (R03314). Non-enzymatic.
4) (S)-1-Pyrroline-5-carboxylate => L-Proline. L-Proline + NADP+ <=> (S)-1-Pyrroline-5-carboxylate + NADPH + H+ (R01251, EC 1.5.1.2). Catalysed by pyrroline-5-carboxylate reductase: HYPDE_36108.

Arginine biosynthesis, ornithine => arginine (module M00844, complete in this genome):
1) Carbamoyl phosphate + L-Ornithine => L-Citrulline. Carbamoyl phosphate + L-Ornithine <=> Orthophosphate + L-Citrulline (R01398, EC 2.1.3.3). Catalysed by ornithine carbamoyltransferase: HYPDE_22633.
2) L-Citrulline + L-Aspartate => N-(L-Arginino)succinate. ATP + L-Citrulline + L-Aspartate <=> AMP + Diphosphate + N-(L-Arginino)succinate (R01954, EC 6.3.4.5). Catalysed by argininosuccinate synthase: HYPDE_40058.
3) N-(L-Arginino)succinate => L-Arginine + Fumarate. N-(L-Arginino)succinate <=> Fumarate + L-Arginine (R01086, EC 4.3.2.1). Catalysed by argininosuccinate lyase: HYPDE_22713.

Cysteine biosynthesis, serine => cysteine (module M00021, complete in this genome):
1) L-Serine => O-Acetyl-L-serine. L-Serine + Acetyl-CoA <=> O-Acetyl-L-serine + CoA (R00586, EC 2.3.1.30). Catalysed by serine O-acetyltransferase: HYPDE_30803.
2) O-Acetyl-L-serine + Hydrogen sulfide => L-Cysteine. O-Acetyl-L-serine + Hydrogen sulfide <=> L-Cysteine + Acetate (R00897, EC 2.5.1.47). Catalysed by cysteine synthase: HYPDE_28048, HYPDE_41058, HYPDE_41653.

Methionine biosynthesis, aspartate => homoserine => methionine (module M00017, partly present):
1) L-Aspartate => 4-Phospho-L-aspartate. Reaction R00480 (HYPDE_41713), as in step 1 of module M00016.
2) 4-Phospho-L-aspartate => L-Aspartate 4-semialdehyde. Reaction R02291 (HYPDE_39968), as in step 2 of module M00016.
3) L-Aspartate 4-semialdehyde => L-Homoserine. Reaction R01773 (HYPDE_29868), as in step 3 of module M00018. Alternatively: Reaction R01775 (HYPDE_29868), as in step 3 of module M00018.
4) L-Homoserine => O-Succinyl-L-homoserine. Succinyl-CoA + L-Homoserine <=> CoA + O-Succinyl-L-homoserine (R01777, EC 2.3.1.46). Catalysed by homoserine O-acetyltransferase/O-succinyltransferase: HYPDE_37583.
5) O-Succinyl-L-homoserine => L-Cystathionine. Reaction R03260.
6) From the product of step 3: L-Homoserine => O-Phospho-L-homoserine. Reaction R01771 (HYPDE_38008), as in step 4 of module M00018.
7) O-Phospho-L-homoserine => L-Cystathionine. Reaction R13363.
8) L-Cystathionine => L-Homocysteine. L-Cystathionine + H2O <=> L-Homocysteine + Ammonia + Pyruvate (R01286, EC 4.4.1.13). Catalysed by cysteine-S-conjugate beta-lyase: HYPDE_32268.
9) L-Homocysteine => L-Methionine. 5-Methyltetrahydrofolate + L-Homocysteine <=> Tetrahydrofolate + L-Methionine (R00946, EC 2.1.1.13). Catalysed by 5-methyltetrahydrofolate--homocysteine methyltransferase: HYPDE_30828, metH (HYPDE_30833). Alternatively: 5-Methyltetrahydropteroyltri-L-glutamate + L-Homocysteine <=> Tetrahydropteroyltri-L-glutamate + L-Methionine (R04405, EC 2.1.1.14). Catalysed by 5-methyltetrahydropteroyltriglutamate--homocysteine methyltransferase: HYPDE_23323.

Isoleucine biosynthesis, pyruvate => 2-oxobutanoate (module M00535, partly present):
1) Pyruvate => (R)-2-Methylmalate. Reaction R07399.
2) (R)-2-Methylmalate => 2-Methylmaleate. (R)-2-Methylmalate <=> 2-Methylmaleate + H2O (R03896, EC 4.2.1.35). Catalysed by 3-isopropylmalate/(R)-2-methylmalate dehydratase large subunit: HYPDE_40213; 3-isopropylmalate/(R)-2-methylmalate dehydratase small subunit: HYPDE_40183.
3) 2-Methylmaleate => D-erythro-3-Methylmalate. 2-Methylmaleate + H2O <=> D-erythro-3-Methylmalate (R03898, EC 4.2.1.35). Catalysed by 3-isopropylmalate/(R)-2-methylmalate dehydratase large subunit: HYPDE_40213; 3-isopropylmalate/(R)-2-methylmalate dehydratase small subunit: HYPDE_40183.
4) D-erythro-3-Methylmalate => 2-Oxobutanoate. 2-Oxobutanoate + CO2 + NADH + H+ <=> D-erythro-3-Methylmalate + NAD+ (R00994, EC 1.1.1.85). Catalysed by 3-isopropylmalate dehydrogenase: HYPDE_39978.

Further reactions:
- N-Acetyl-L-citrulline => L-Citrulline. N-Acetyl-L-citrulline + H2O <=> Acetate + L-Citrulline (R09107, EC 3.5.1.16). Catalysed by acetylornithine deacetylase: HYPDE_22648.
- L-Threonine => 2-Oxobutanoate. L-Threonine <=> 2-Oxobutanoate + Ammonia (R00996, EC 4.3.1.19). Catalysed by threonine dehydratase: HYPDE_31128.
- L-Methionine => S-Adenosyl-L-methionine. Orthophosphate + Diphosphate + S-Adenosyl-L-methionine <=> ATP + L-Methionine + H2O (R00177, EC 2.5.1.6). Catalysed by S-adenosylmethionine synthetase: HYPDE_41558.
- D-Fructose 1,6-bisphosphate <=> D-Glyceraldehyde 3-phosphate. D-Fructose 1,6-bisphosphate <=> Glycerone phosphate + D-Glyceraldehyde 3-phosphate (R01068, EC 4.1.2.13). Catalysed by fructose-bisphosphate aldolase, class I: HYPDE_35828.
- Prephenate => Phenylpyruvate. Prephenate <=> Phenylpyruvate + H2O + CO2 (R01373, EC 4.2.1.51). Catalysed by prephenate dehydratase: HYPDE_37403.
- Phenylpyruvate => L-Phenylalanine. L-Phenylalanine + 2-Oxoglutarate <=> Phenylpyruvate + L-Glutamate (R00694, EC 2.6.1.1, 2.6.1.9). Catalysed by aspartate aminotransferase: HYPDE_35948; histidinol-phosphate aminotransferase: HYPDE_34053, HYPDE_37578.
- Prephenate => 3-(4-Hydroxyphenyl)pyruvate. Prephenate + NAD+ <=> 3-(4-Hydroxyphenyl)pyruvate + CO2 + NADH + H+ (R01728, EC 1.3.1.12). Catalysed by cyclohexadieny/prephenate dehydrogenase: HYPDE_37573.
- 3-(4-Hydroxyphenyl)pyruvate => L-Tyrosine. L-Tyrosine + 2-Oxoglutarate <=> 3-(4-Hydroxyphenyl)pyruvate + L-Glutamate (R00734, EC 2.6.1.1, 2.6.1.9). Catalysed by aspartate aminotransferase: HYPDE_35948; histidinol-phosphate aminotransferase: HYPDE_34053, HYPDE_37578.
- L-Arogenate => L-Tyrosine. L-Arogenate + NAD+ <=> L-Tyrosine + CO2 + NADH + H+ (R00732, EC 1.3.1.43). Catalysed by cyclohexadieny/prephenate dehydrogenase: HYPDE_37573.
- L-Arogenate => L-Phenylalanine. L-Arogenate <=> L-Phenylalanine + H2O + CO2 (R00691, EC 4.2.1.51). Catalysed by prephenate dehydratase: HYPDE_37403.
- D-Ribose 5-phosphate => 5-Phospho-alpha-D-ribose 1-diphosphate. ATP + D-Ribose 5-phosphate <=> AMP + 5-Phospho-alpha-D-ribose 1-diphosphate (R01049, EC 2.7.6.1). Catalysed by ribose-phosphate pyrophosphokinase: HYPDE_36143.
- 3-Methyl-2-oxobutanoic acid => alpha-Isopropylmalate. alpha-Isopropylmalate + CoA <=> Acetyl-CoA + 3-Methyl-2-oxobutanoic acid + H2O (R01213, EC 2.3.3.13). Catalysed by 2-isopropylmalate synthase: HYPDE_31678, HYPDE_33348.
- alpha-Isopropylmalate => (2R,3S)-3-Isopropylmalate. (2R,3S)-3-Isopropylmalate <=> alpha-Isopropylmalate (R10170, EC 4.2.1.33). Catalysed by 3-isopropylmalate/(R)-2-methylmalate dehydratase large subunit: HYPDE_40213; 3-isopropylmalate/(R)-2-methylmalate dehydratase small subunit: HYPDE_40183.
- (2R,3S)-3-Isopropylmalate => 4-Methyl-2-oxopentanoate. (2R,3S)-3-Isopropylmalate + NAD+ <=> 4-Methyl-2-oxopentanoate + CO2 + NADH + H+ (R10052, EC 1.1.1.85). Catalysed by 3-isopropylmalate dehydrogenase: HYPDE_39978.
- L-Aspartate <=> Oxaloacetate. L-Aspartate + 2-Oxoglutarate <=> Oxaloacetate + L-Glutamate (R00355, EC 2.6.1.1). Catalysed by aspartate aminotransferase: HYPDE_35948.
- L-Aspartate => L-Asparagine. ATP + L-Aspartate + L-Glutamine + H2O <=> AMP + Diphosphate + L-Asparagine + L-Glutamate (R00578, EC 6.3.5.4). Catalysed by asparagine synthase (glutamine-hydrolysing): HYPDE_33678.
- L-Glutamate => L-Glutamine. ATP + L-Glutamate + Ammonia <=> ADP + Orthophosphate + L-Glutamine (R00253, EC 6.3.1.2). Catalysed by glutamine synthetase: HYPDE_25078, HYPDE_25863, HYPDE_31523, HYPDE_32903, HYPDE_34038.
- L-Glutamine => L-Glutamate. 2 L-Glutamate + NADP+ <=> L-Glutamine + 2-Oxoglutarate + NADPH + H+ (R00114, EC 1.4.1.13). Catalysed by glutamate synthase (NADPH) large chain: HYPDE_36873; glutamate synthase (NADPH) small chain: gltD (HYPDE_36878).
- Glycine <=> L-Serine. 5,10-Methylenetetrahydrofolate + Glycine + H2O <=> Tetrahydrofolate + L-Serine (R00945, EC 2.1.2.1). Catalysed by glycine hydroxymethyltransferase: glyA (HYPDE_33018).
- L-Serine => Pyruvate. L-Serine <=> Pyruvate + Ammonia (R00220, EC 4.3.1.19). Catalysed by threonine dehydratase: HYPDE_31128.
- (S)-1-Pyrroline-5-carboxylate => L-Proline. L-Proline + NAD+ <=> (S)-1-Pyrroline-5-carboxylate + NADH + H+ (R01248, EC 1.5.1.2). Catalysed by pyrroline-5-carboxylate reductase: HYPDE_36108.
- O-Phospho-L-serine => L-Cysteine. O-Phospho-L-serine + Hydrogen sulfide <=> L-Cysteine + Orthophosphate (R07274, EC 2.5.1.47). Catalysed by cysteine synthase: HYPDE_28048, HYPDE_41058, HYPDE_41653.
- L-Histidinol => L-Histidine. L-Histidinol + 2 NAD+ + H2O <=> L-Histidine + 2 NADH + 2 H+ (R01158, EC 1.1.1.23). Catalysed by histidinol dehydrogenase: hisD.
- L-Leucine <=> 4-Methyl-2-oxopentanoate. L-Leucine + 2-Oxoglutarate <=> 4-Methyl-2-oxopentanoate + L-Glutamate (R01090, EC 2.6.1.42). Catalysed by branched-chain amino acid aminotransferase: HYPDE_36083.

Modules complete in this genome:
- Valine/isoleucine biosynthesis, pyruvate => valine / 2-oxobutanoate => isoleucine (M00019)
- Serine biosynthesis, glycerate-3P => serine (M00020)
- Cysteine biosynthesis, serine => cysteine (M00021)
- Shikimate pathway, phosphoenolpyruvate + erythrose-4P => chorismate (M00022)
- Tryptophan biosynthesis, chorismate => tryptophan (M00023)
- Histidine biosynthesis, PRPP => histidine (M00026)
- Ornithine biosynthesis, glutamate => ornithine (M00028)
- Citrate cycle, first carbon oxidation, oxaloacetate => 2-oxoglutarate (M00010)
- Glycolysis, core module involving three-carbon compounds (M00002)
- PRPP biosynthesis, ribose-5P => PRPP (M00005)
- Pentose phosphate pathway, non-oxidative phase, fructose-6P => ribose-5P (M00007)
- Proline biosynthesis, glutamate => proline (M00015)
- Lysine biosynthesis, succinyl-DAP pathway, aspartate => lysine (M00016)
- Threonine biosynthesis, aspartate => homoserine => threonine (M00018)
- Isoleucine biosynthesis, threonine => 2-oxobutanoate => isoleucine (M00570)
- Leucine biosynthesis, 2-oxoisovalerate => 2-oxoisocaproate (M00432)
- Arginine biosynthesis, ornithine => arginine (M00844)
